Pathway: Sesquiterpenoid and triterpenoid biosynthesis - Staphylococcus xylosus HKUOPL8
KEGG pathway sxy00909
Organism: Staphylococcus xylosus HKUOPL8 (Prokaryotes > Bacteria > Bacilli > Staphylococcus)
The steps and any description are KEGG's general ones. This genome's genes are matched to them by orthology.
Class: Metabolism > Metabolism of terpenoids and polyketides

Sesquiterpenoids (C15 terpenoids) are a group of terpenoids consisting of three isoprene units. They are derive from farnesyl diphosphate (FPP) and can be cyclized to produce various skeletal structures. Sesquiterpenoid biosynthesis begins with the loss of diphosphate from FPP under the action of sesquiterpene synthesis enzymes, generating an allylic cation that is highly susceptible to intramolecular attacks. Cyclization of the farnesyl cation may take place onto either of the remaining double bonds with the result that 6-, 10-, or 11-membered rings may be formed. Many sesquiterpenoids have been isolated from plants, fungi, marine organisms, and Streptomyces species. This map shows a few examples of acyclic and cyclic sesquiterpenoids.

## Reactions
trans,trans-Farnesyl diphosphate => Presqualene diphosphate. 2 trans,trans-Farnesyl diphosphate <=> Diphosphate + Presqualene diphosphate (R00702, EC 2.5.1.21). Catalysed by farnesyl-diphosphate farnesyltransferase: BE24_05955.
Presqualene diphosphate => Squalene. Presqualene diphosphate + NADPH + H+ <=> Diphosphate + Squalene + NADP+ (R02872, EC 2.5.1.21). Catalysed by farnesyl-diphosphate farnesyltransferase: BE24_05955.
